A KEGG organism pathway
Organism: Pseudoalteromonas sp. Bsw20308 (Prokaryotes > Bacteria > other Gammaproteobacteria > Pseudoalteromonas)
Derived from the reference map by orthology, which does not show that the pathway is active here.

Reactions
1D-myo-Inositol 3-phosphate => myo-Inositol. 1D-myo-Inositol 3-phosphate + H2O <=> myo-Inositol + Orthophosphate (R01187, EC 3.1.3.25). Catalysed by myo-inositol-1(or 4)-monophosphatase: D172_002030.
Inositol 1-phosphate => myo-Inositol. Inositol 1-phosphate + H2O <=> myo-Inositol + Orthophosphate (R01185, EC 3.1.3.25). Catalysed by myo-inositol-1(or 4)-monophosphatase: D172_002030.
3-Oxopropanoate => Acetyl-CoA. 3-Oxopropanoate + CoA + NAD+ <=> Acetyl-CoA + CO2 + NADH + H+ (R00705, EC 1.2.1.18, 1.2.1.27). Catalysed by malonate-semialdehyde dehydrogenase (acetylating) / methylmalonate-semialdehyde dehydrogenase: D172_009015.
3-Oxopropanoate => Acetyl-CoA. 3-Oxopropanoate + CoA + NADP+ <=> Acetyl-CoA + CO2 + NADPH + H+ (R00706, EC 1.2.1.18). Catalysed by malonate-semialdehyde dehydrogenase (acetylating) / methylmalonate-semialdehyde dehydrogenase: D172_009015.
Glycerone phosphate => D-Glyceraldehyde 3-phosphate. D-Glyceraldehyde 3-phosphate <=> Glycerone phosphate (R01015, EC 5.3.1.1). Catalysed by triosephosphate isomerase (TIM): D172_013025.
myo-Inositol 4-phosphate => myo-Inositol. myo-Inositol 4-phosphate + H2O <=> myo-Inositol + Orthophosphate (R01186, EC 3.1.3.25). Catalysed by myo-inositol-1(or 4)-monophosphatase: D172_002030.
Phytic acid => D-myo-Inositol 1,2,4,5,6-pentakisphosphate. Phytic acid + H2O <=> D-myo-Inositol 1,2,4,5,6-pentakisphosphate + Orthophosphate (R03371, EC 3.1.3.8). Catalysed by 3-phytase: D172_005000.
scyllo-Inositol <=> 2,4,6/3,5-Pentahydroxycyclohexanone. scyllo-Inositol + NADP+ <=> 2,4,6/3,5-Pentahydroxycyclohexanone + NADPH + H+ (R09954, EC 1.1.1.-). Catalysed by scyllo-inositol 2-dehydrogenase (NADP+): D172_018495.

The pathway described above: Inositol phosphate metabolism - Pseudoalteromonas sp. Bsw20308
KEGG pathway pbw00562
Class: Metabolism > Carbohydrate metabolism
